Terpenoid backbone biosynthesis in Catenulispora acidiphila (strain DSM 44928 / NRRL B-24433 / NBRC 102108 / JCM 14897)
Subsystem of Path2Models BMID000000141740, a genome-scale metabolic model of Catenulispora acidiphila (strain DSM 44928 / NRRL B-24433 / NBRC 102108 / JCM 14897). It holds 20 reactions and 38 genes.
The model assigns no subsystems; reactions are grouped by the KEGG pathway of their KEGG reaction, so a group may be only a fragment of its pathway. Arrows are two-way because the pipeline did not curate directions.

reaction | equation | compartment | EC | gene rule | PMID
Acetyl-CoA:acetyl-CoA C-acetyltransferase | CoA + acetoacetyl-CoA(4-) <=> 2 acetyl-CoA(4-) | intracellular | 2.3.1.16, 2.3.1.9 | Caci_0639 or Caci_1259 or Caci_1370 or Caci_1568 or Caci_3092 or Caci_5262 or Caci_5352 | -
1-Deoxy-D-xylulose-5-phosphate pyruvate-lyase (carboxylating) | H(+) + pyruvate + D-glyceraldehyde 3-phosphate <=> CO(2) + 1-deoxy-D-xylulose 5-phosphate(2-) | intracellular | 2.2.1.7 | Caci_1790 or MetaCyc_GI6Z_1810_MONOMER | -
1-Deoxy-D-xylulose-5-phosphate isomeroreductase | H(+) + NADPH + 1-deoxy-D-xylulose 5-phosphate(2-) <=> 2-C-methyl-D-erythritol 4-phosphate(2-) + NADP(+) | intracellular | 1.1.1.267 | Caci_7762 or MetaCyc_GI6Z_7813_MONOMER | -
CTP: 2-C-Methyl-D-erythritol 4-phosphate cytidylyltransferase | H(+) + diphosphate(3-) + 4-CDP-2-C-methyl-D-erythritol(2-) <=> H(+) + 2-C-methyl-D-erythritol 4-phosphate(2-) + CTP(3-) | intracellular | 2.7.7.60 | Caci_8146 or MetaCyc_GI6Z_8200_MONOMER | -
dimethyallyl diphosphate:NADP+ oxidoreductase | Dimethylallyl diphosphate + H2O + NADP(+) <=> H(+) + NADPH + 1-hydroxy-2-methyl-2-(E)-butenyl 4-diphosphate | intracellular | 1.17.1.2 | Caci_8273 or MetaCyc_GI6Z_8327_MONOMER | -
(E)-4-hydroxy-3-methylbut-2-en-1-yl-diphosphate:oxidized ferredoxin oxidoreductase (hydrating) | H(+) + 2-C-methyl-D-erythritol 2,4-cyclic diphosphate(2-) + 2 reduced ferredoxin <=> 2 oxidized ferredoxin + H2O + 1-hydroxy-2-methyl-2-(E)-butenyl 4-diphosphate | intracellular | 1.17.7.1 | Caci_6414 or Caci_7760 or MetaCyc_GI6Z_6453_MONOMER or MetaCyc_GI6Z_7811_MONOMER | -
R08210 | Dimethylallyl diphosphate + H2O + NAD(+) <=> H(+) + NADH(2-) + 1-hydroxy-2-methyl-2-(E)-butenyl 4-diphosphate | intracellular | 1.17.1.2 | Caci_8273 | -
isopentenyl-diphosphate:NAD(P)+ oxidoreductase | H2O + NADP(+) + Isopentenyl diphosphate <=> H(+) + NADPH + 1-hydroxy-2-methyl-2-(E)-butenyl 4-diphosphate | intracellular | 1.17.1.2 | Caci_8273 or MetaCyc_GI6Z_8327_MONOMER | -
isopentenyl-diphosphate:NAD+ oxidoreductase | H2O + NAD(+) + Isopentenyl diphosphate <=> H(+) + NADH(2-) + 1-hydroxy-2-methyl-2-(E)-butenyl 4-diphosphate | intracellular | 1.17.1.2 | Caci_8273 | -
geranylgeranyl reductase | H(+) + Geranylgeranyl diphosphate + 3 NADPH <=> 3 NADP(+) + Phytyl diphosphate | intracellular | 1.3.1.83 | MetaCyc_GI6Z_8106_MONOMER | -
ATP:4-(Cytidine 5'-diphospho)-2-C-methyl-D-erythritol 2-phosphotransferase | H(+) + 4-CDP-2-C-methyl-D-erythritol 2-phosphate + ADP <=> 4-CDP-2-C-methyl-D-erythritol(2-) + ATP | intracellular | 2.7.1.148 | Caci_0590 or MetaCyc_GI6Z_595_MONOMER | -
2-Phospho-4-(cytidine 5'-diphospho)-2-C-methyl-D-erythritol CMP-lyase (cyclizing) | 4-CDP-2-C-methyl-D-erythritol 2-phosphate <=> 2-C-methyl-D-erythritol 2,4-cyclic diphosphate(2-) + CMP | intracellular | 4.6.1.12 | Caci_8147 or MetaCyc_GI6Z_8201_MONOMER | -
Isopentenyl-diphosphate delta3-delta2-isomerase | Dimethylallyl diphosphate <=> Isopentenyl diphosphate | intracellular | 5.3.3.2 | Caci_5925 or MetaCyc_GI6Z_5963_MONOMER | -
GPPSYN-RXN | Dimethylallyl diphosphate + Isopentenyl diphosphate <=> Geranyl diphosphate + diphosphate(3-) | intracellular | 2.5.1.1, 2.5.1.10, 2.5.1.29 | Caci_1571 or Caci_3312 or Caci_4971 or Caci_5921 or Caci_6665 or MetaCyc_GI6Z_8125_MONOMER | -
Z-farnesyl diphosphate synthase | 3 H(+) + Geranyl diphosphate + Isopentenyl diphosphate <=> diphosphate(3-) + (2Z,6E)-Farnesyl diphosphate | intracellular | 2.5.1.68 | Caci_0733 | -
Geranyl-diphosphate:isopentenyl-diphosphate geranyltrans-transferase | Geranyl diphosphate + Isopentenyl diphosphate <=> diphosphate(3-) + Farnesyl diphosphate | intracellular | 2.5.1.1, 2.5.1.10, 2.5.1.29 | Caci_1571 or Caci_3312 or Caci_4971 or Caci_5921 or Caci_6665 or MetaCyc_GI6Z_8125_MONOMER | -
(2E,6E)-farnesyl-diphosphate:isopentenyl-diphosphate cistransferase (adding 8 isopentenyl units) | Farnesyl diphosphate + 8 Isopentenyl diphosphate <=> 8 diphosphate(3-) + Undecaprenyl diphosphate | intracellular | 2.5.1.31 | Caci_7038 or MetaCyc_GI6Z_740_MONOMER or MetaCyc_GI6Z_7079_MONOMER | -
trans,trans-Farnesyl-diphosphate:isopentenyl-diphosphate farnesyltranstransferase | Farnesyl diphosphate + Isopentenyl diphosphate <=> diphosphate(3-) + Geranylgeranyl diphosphate | intracellular | 2.5.1.29 | Caci_1571 or Caci_3312 or Caci_4971 or Caci_5921 or Caci_6665 | -
(2E,6E)-farnesyl-diphosphate:isopentenyl-diphosphate farnesyltranstransferase (adding 4 isopentenyl units) | Farnesyl diphosphate + 4 Isopentenyl diphosphate <=> 4 diphosphate(3-) + all-trans-Heptaprenyl diphosphate | intracellular | 2.5.1.30 | Caci_7677 | -
CAAX protease | H2O + S-Farnesyl protein <=> a peptide + Protein C-terminal S-farnesyl-L-cysteine | intracellular | 3.4.22.-, 3.4.24.84 | Caci_1885 | -

Genes: Caci_0639, Caci_1259, Caci_1370, Caci_1568, Caci_3092, Caci_5262, Caci_5352, Caci_1790, MetaCyc_GI6Z_1810_MONOMER, Caci_7762, MetaCyc_GI6Z_7813_MONOMER, Caci_8146, MetaCyc_GI6Z_8200_MONOMER, Caci_0590, MetaCyc_GI6Z_595_MONOMER, Caci_8147, MetaCyc_GI6Z_8201_MONOMER, Caci_6414, Caci_7760, MetaCyc_GI6Z_6453_MONOMER, MetaCyc_GI6Z_7811_MONOMER, Caci_8273, MetaCyc_GI6Z_8327_MONOMER, Caci_5925, MetaCyc_GI6Z_5963_MONOMER, Caci_1571, Caci_3312, Caci_4971, Caci_5921, Caci_6665, MetaCyc_GI6Z_8125_MONOMER, Caci_0733, Caci_7038, MetaCyc_GI6Z_740_MONOMER, MetaCyc_GI6Z_7079_MONOMER, Caci_7677, Caci_1885, MetaCyc_GI6Z_8106_MONOMER